Exopolysaccharide biosynthesis - Rhodococcus sp. D-6
KEGG pathway rhox00543
Organism: Rhodococcus sp. D-6 (Prokaryotes > Bacteria > Actinomycetota > Rhodococcus)
Derived from the reference map by orthology, which does not show that the pathway is active here.
Class: Metabolism > Glycan biosynthesis and metabolism

## Genes
- RBB84_04155: MraY family glycosyltransferase [K02851; EC 2.7.8.33, 2.7.8.35]
- epsC (RBB84_16365): (GenBank) serine O-acetyltransferase EpsC [K00640; EC 2.3.1.30]
- RBB84_13380: polysaccharide pyruvyl transferase family protein [K13665]
